Escherichia coli str. K-12 substr. MG1655 (brsynth/rpExtractSink): seed:Isoprenoid Biosynthesis/FarnesylPP to UndecaprenylPP
Organism: Escherichia coli K-12
12 reactions and 11 genes.
The model file names no subsystems; reactions are grouped by the subsystem or pathway that their identifiers have in BiGG, VMH, KEGG or MetaCyc, so a group may be only a fragment of its pathway.

1. R1D0E6BA2, EC 2.2.1.7
   H(+) + pyruvate + D-glyceraldehyde 3-phosphate -> CO2 + 1-deoxy-D-xylulose 5-phosphate  (cytoplasm)
   Genes: DXS_ECOLI
   Rhea 12605, 12606; KEGG R05636; MetaNetX MNXR97831

2. R44EABFA5, EC 1.1.1.267
   H(+) + NADPH + 1-deoxy-D-xylulose 5-phosphate -> 2-C-methyl-D-erythritol 4-phosphate + NADP(+)  (cytoplasm)
   Genes: DXR_ECOLI
   Rhea 13717, 13718; KEGG R05688; MetaNetX MNXR97830

3. RA5E05149, EC 2.7.7.60
   H(+) + 2-C-methyl-D-erythritol 4-phosphate + CTP -> diphosphate + 4-CDP-2-C-methyl-D-erythritol  (cytoplasm)
   Genes: ISPD_ECOLI
   Rhea 13429, 13430; KEGG R05633; MetaNetX MNXR96807

4. R6DC5ED65, EC 2.7.1.148
   4-CDP-2-C-methyl-D-erythritol + ATP -> H(+) + 4-CDP-2-C-methyl-D-erythritol 2-phosphate + ADP  (cytoplasm)
   Genes: ISPE_ECOLI
   Rhea 18437, 18438; KEGG R05634; MetaNetX MNXR96558

5. R870CDBC7, EC 4.6.1.12
   4-CDP-2-C-methyl-D-erythritol 2-phosphate -> 2-C-methyl-D-erythritol 2,4-cyclic diphosphate + CMP  (cytoplasm)
   Genes: ISPF_ECOLI
   Rhea 23864, 23865; KEGG R05637; MetaNetX MNXR101424

6. R43732CB3_1, EC 2.3.1.9
   CoA + acetoacetyl-CoA <-> 2 acetyl-CoA  (cytoplasm)
   Genes: ATOB_ECOLI
   Rhea 21036, 21037; KEGG R00238; MetaNetX MNXR95194

7. R43732CB3_2, EC 2.3.1.9
   CoA + acetoacetyl-CoA -> 2 acetyl-CoA  (cytoplasm)
   Genes: FADA_ECOLI or FADI_ECOLI
   Rhea 21036, 21037; KEGG R00238; MetaNetX MNXR95194

8. R553C4BBD, EC 1.17.1.2
   H(+) + NADH + (2E)-4-hydroxy-3-methylbut-2-enyl diphosphate -> dimethylallyl diphosphate + H2O + NAD(+)  (cytoplasm)
   Genes: ISPH_ECOLI
   MetaNetX MNXR97524

9. R4D22A370, EC 5.3.3.2
   dimethylallyl diphosphate <-> isopentenyl diphosphate  (cytoplasm)
   Genes: IDI_ECOLI
   Rhea 23284, 23285; KEGG R01123; MetaNetX MNXR100796

10. R4E5FD3D5, EC 2.5.1.10
   (2E)-geranyl diphosphate + isopentenyl diphosphate -> diphosphate + (2E,6E)-farnesyl diphosphate  (cytoplasm)
   Genes: ISPA_ECOLI
   Rhea 19361, 19362; KEGG R02003; MetaNetX MNXR99634

11. RBCEFD4FC, EC 2.5.1.1
   dimethylallyl diphosphate + isopentenyl diphosphate -> (2E)-geranyl diphosphate + diphosphate  (cytoplasm)
   Genes: ISPA_ECOLI
   Rhea 22408, 22409; KEGG R01658; MetaNetX MNXR97512

12. R5BA06EDB, EC 1.17.1.2
   H(+) + NADH + (2E)-4-hydroxy-3-methylbut-2-enyl diphosphate -> H2O + NAD(+) + isopentenyl diphosphate  (cytoplasm)
   Genes: ISPH_ECOLI
   MetaNetX MNXR100874